# C5-Branched dibasic acid metabolism - Francisella tularensis subsp. tularensis SCHU S4
KEGG pathway ftu00660
Organism: Francisella tularensis subsp. tularensis SCHU S4 (Prokaryotes > Bacteria > other Gammaproteobacteria > Francisella)
Projected from a reference pathway through KEGG orthologs, so not all of it need apply to this organism.
Class: Metabolism > Carbohydrate metabolism

## Reactions
* Pyruvate => (S)-2-Acetolactate. (S)-2-Acetolactate + CO2 <=> 2 Pyruvate (R00226, EC 2.2.1.6). Catalysed by acetolactate synthase I/III small subunit: ilvH (FTT_0642).
* Itaconate <=> Itaconyl-CoA. ATP + Itaconate + CoA <=> ADP + Orthophosphate + Itaconyl-CoA (R02404, EC 6.2.1.5). Catalysed by succinyl-CoA synthetase alpha subunit: sucD (FTT_0503c); succinyl-CoA synthetase beta subunit: sucC (FTT_0504c).
